bg11-EX_photon_e:478.046-control_9h_30Context_Model (extrevaro/e-merlin): Glycolysis / Gluconeogenesis
Organism: an organism or community that the file does not name
23 reactions and 32 genes.
The model file names no subsystems; reactions are grouped by the subsystem or pathway that their identifiers have in BiGG, VMH, KEGG or MetaCyc, so a group may be only a fragment of its pathway.

- D-Glycerate 2-phosphate <-> H2O + Phosphoenolpyruvate in the cytosol. Enolase (EC 4.2.1.11), encoded by SGL_RS17675.
- ADP C10H12N5O10P2 + H+ + Phosphoenolpyruvate -> ATP C10H12N5O13P3 + Pyruvate in the cytosol. Pyruvate kinase (EC 2.7.1.40), encoded by SGL_RS07035 or SGL_RS15640.
- CoA + Pyruvate + 2 Oxidized ferredoxin -> H+ + CO2 + Acetyl-CoA + 2 Reduced ferredoxin in the cytosol. Pyruvate-ferredoxin oxidoreductase (EC 1.2.7.1, 1.2.7.11), encoded by SGL_RS16420.
- H2O + ATP C10H12N5O13P3 + Pyruvate -> 2 H+ + Phosphate + AMP C10H12N5O7P + Phosphoenolpyruvate in the cytosol. Phosphoenolpyruvate synthase (EC 2.7.9.2), encoded by SGL_RS15890.
- NAD+ + CoA + Pyruvate -> NADH + CO2 + Acetyl-CoA in the cytosol. Pyruvate dehydrogenase (EC 1.2.1, 1.2.1.51, 1.2.4.1), encoded by SGL_RS02780 or SGL_RS12465 or (SGL_RS06345 and SGL_RS12345).
- D-Glycerate 2-phosphate <-> 3-Phospho-D-glycerate in the cytosol. Phosphoglycerate mutase (EC 5.4.2.1, 5.4.2.11, 5.4.2.12), encoded by SGL_RS02245 or SGL_RS06605 or SGL_RS12450 or SGL_RS14390.
- ATP C10H12N5O13P3 + 3-Phospho-D-glycerate <-> ADP C10H12N5O10P2 + 3-Phospho-D-glyceroyl phosphate in the cytosol. Phosphoglycerate kinase (EC 2.7.2.3), encoded by SGL_RS11980.
- H+ + NADPH + 3-Phospho-D-glyceroyl phosphate -> NADP+ + Phosphate + Glyceraldehyde 3-phosphate in the cytosol. Glyceraldehyde-3-phosphate dehydrogenase (NAD(P)+) (phosphorylating) (EC 1.2.1.13, 1.2.1.59), encoded by SGL_RS17045.
- D-Fructose 1,6-bisphosphate <-> Glyceraldehyde 3-phosphate + Dihydroxyacetone phosphate in the cytosol. Fructose-bisphosphate aldolase (EC 4.1.2.13), encoded by SGL_RS11345 or SGL_RS13385.
- Dihydroxyacetone phosphate <-> Glyceraldehyde 3-phosphate in the cytosol. Triose-phosphate isomerase (EC 5.3.1.1), encoded by SGL_RS13180.
- NAD+ + Phosphate + Glyceraldehyde 3-phosphate -> H+ + NADH + 3-Phospho-D-glyceroyl phosphate in the cytosol. Glyceraldehyde-3-phosphate dehydrogenase (EC 1.2.1.12, 1.2.1.59), encoded by SGL_RS07215.
- 3-Phospho-D-glyceroyl phosphate <-> H+ + 2 3 Disphospho D glycerate C3H3O10P2 in the cytosol. Diphosphoglyceromutase (EC 5.4.2.4), encoded by SGL_RS12450.
- ATP C10H12N5O13P3 + D-Glucose -> ADP C10H12N5O10P2 + D-Glucose 6-phosphate + H+ in the cytosol. Hexokinase (D-glucose:ATP) (EC 2.7.1.1, 2.7.1.2), encoded by SGL_RS12595 or SGL_RS15590.
- D-Glucose 6-phosphate <-> D-Fructose 6-phosphate in the cytosol. Glucose-6-phosphate isomerase (EC 5.3.1.9), encoded by SGL_RS10125.
- ATP C10H12N5O13P3 + D-Fructose 6-phosphate -> ADP C10H12N5O10P2 + H+ + D-Fructose 1,6-bisphosphate in the cytosol. Phosphofructokinase (EC 2.7.1.11), encoded by SGL_RS03255 or SGL_RS16400.
- H2O + D-Fructose 1,6-bisphosphate -> Phosphate + D-Fructose 6-phosphate in the cytosol. Fructose-bisphosphatase (EC 3.1.3.11), encoded by SGL_RS09170 or SGL_RS11420.
- Beta D glucose 6 phosphate C6H11O9P <-> D-Fructose 6-phosphate in the cytosol. Glucose 6 phosphate isomerase (EC 5.3.1.9), encoded by SGL_RS10125.
- ATP C10H12N5O13P3 + D-Glucose -> ADP C10H12N5O10P2 + H+ + Beta D glucose 6 phosphate C6H11O9P in the cytosol. Glucokinase, encoded by SGL_RS15590.
- Phosphate + Branching glycogen -> D-Glucose 1-phosphate in the cytosol. Glycogen phosphorylase (EC 2.4.1.1), encoded by SGL_RS06895 or SGL_RS07100.
- ATP C10H12N5O13P3 + H+ + D-Glucose 1-phosphate -> Diphosphate + ADPglucose C16H23N5O15P2 in the cytosol. Glucose-1-phosphate adenylyltransferase (EC 2.7.7.27), encoded by SGL_RS18090.
- ADPglucose C16H23N5O15P2 -> ADP C10H12N5O10P2 + H+ + Glycogen C6H10O5 in the cytosol. Glycogen synthase (ADPGlc) (EC 2.4.1.21), encoded by SGL_RS02105 or SGL_RS12525.
- Glycogen C6H10O5 -> Branching glycogen in the cytosol. 1,4-alpha-glucan branching enzyme (glycogen -> bglycogen) (EC 2.4.1.18), encoded by SGL_RS12820.
- Phosphate + Glycogen C6H10O5 -> D-Glucose 1-phosphate in the cytosol. Glycogen phosphorylase, encoded by SGL_RS06895 or SGL_RS07100.

Genes: SGL_RS17675, SGL_RS11345, SGL_RS13385, SGL_RS09170, SGL_RS11420, SGL_RS07215, SGL_RS17045, SGL_RS06895, SGL_RS07100, SGL_RS12820, SGL_RS18090, SGL_RS02105, SGL_RS12525, SGL_RS12450, SGL_RS16420, SGL_RS03255, SGL_RS16400, SGL_RS02245, SGL_RS06605, SGL_RS14390, SGL_RS07035, SGL_RS15640, SGL_RS10125, SGL_RS11980, SGL_RS13180, SGL_RS15890, SGL_RS12595, SGL_RS15590, SGL_RS02780, SGL_RS12465, SGL_RS06345, SGL_RS12345